Alanine, aspartate and glutamate metabolism in Lacticaseibacillus rhamnosus
Subsystem of Lactobacillus rhamnosus strain Lrh34 (Tjmoutinho/Lactobacillus), a genome-scale metabolic model of Lacticaseibacillus rhamnosus. It holds 12 reactions and 14 genes.
The model file names no subsystems; reactions are grouped by the subsystem or pathway that their identifiers have in BiGG, VMH, KEGG or MetaCyc, so a group may be only a fragment of its pathway.

1. Succinate-semialdehyde:NADP+ oxidoreductase (rxn00509_c), EC 1.2.1.16, 1.2.1.79
   H2O + NADP + 4-Oxobutanoate -> NADPH + Succinate + 2 H+  (cytosol)
   Genes: 47715_._151_._peg_._2304

2. N-Acetyl-L-aspartate amidohydrolase (rxn00345_c), EC 3.5.1.15
   H2O + N-Acetyl-L-aspartate <-> Acetate + L-Aspartate  (cytosol)
   Genes: 47715_._151_._peg_._345

3. L-Aspartate:2-oxoglutarate aminotransferase (rxn00260_c), EC 2.6.1.1
   2-Oxoglutarate + L-Aspartate <-> L-Glutamate + Oxaloacetate  (cytosol)
   Genes: 47715_._151_._peg_._1456 or 47715_._151_._peg_._2193

4. L-Glutamate:ammonia ligase (ADP-forming) (rxn00187_c), EC 6.3.1.2
   ATP + NH3 + L-Glutamate -> ADP + Phosphate + L-Glutamine + H+  (cytosol)
   Genes: 47715_._151_._peg_._2643 or 47715_._151_._peg_._3046

5. L-Glutamate:NADP+ oxidoreductase (transaminating) (rxn00085_c), EC 1.4.1.13
   NADP + 2 L-Glutamate <-> NADPH + 2-Oxoglutarate + L-Glutamine + H+  (cytosol)
   Genes: 47715_._151_._peg_._2439 and 47715_._151_._peg_._2440

6. L-Glutamate:NADP+ oxidoreductase (deaminating) (rxn00184_c), EC 1.4.1.3, 1.4.1.4
   H2O + NADP + L-Glutamate <-> NADPH + NH3 + 2-Oxoglutarate + H+  (cytosol)
   Genes: 47715_._151_._peg_._115

7. L-Citrulline:L-aspartate ligase (AMP-forming) (rxn01434_c), EC 6.3.4.5
   ATP + L-Aspartate + Citrulline <-> PPi + AMP + 2 H+ + L-Argininosuccinate  (cytosol)
   Genes: 47715_._151_._peg_._399

8. 2-(Nomega-L-arginino)succinate arginine-lyase (fumarate-forming) (rxn00802_c), EC 4.3.2.1
   L-Argininosuccinate <-> L-Arginine + Fumarate  (cytosol)
   Genes: 47715_._151_._peg_._400

9. L-Aspartate ammonia-lyase (rxn00347_c), EC 3.5.1.38, 4.3.1.1
   L-Aspartate <-> NH3 + Fumarate  (cytosol)
   Genes: 47715_._151_._peg_._1561

10. Succinate-semialdehyde:NAD+ oxidoreductase (rxn00508_c), EC 1.2.1.16, 1.2.1.24
   H2O + NAD + 4-Oxobutanoate -> NADH + Succinate + 2 H+  (cytosol)
   Genes: 47715_._151_._peg_._2304

11. Carbon-dioxide:ammonia ligase (ADP-forming,carbamate-phosphorylating) (rxn00113_c), EC 6.3.4.16, 6.3.4.16-
   H2O + 2 ATP + CO2 + NH3 <-> 2 ADP + Phosphate + 3 H+ + Carbamoylphosphate  (cytosol)
   Genes: 47715_._151_._peg_._1272

12. L-Asparagine amidohydrolase (rxn00342_c), EC 3.5.1.1, 3.5.1.38
   H2O + L-Asparagine -> NH3 + L-Aspartate  (cytosol)
   Genes: 47715_._151_._peg_._2659